AGORA2 Escherichia coli LT 68: Starch and sucrose metabolism
Organism: Escherichia coli LT 68
20 reactions and 18 genes.

- Maltose + maltotriose -> D-glucose + Maltotetraose in the cytosol. Amylomaltase (maltotriose) (EC 2.4.1.25), encoded by ECLT68_1264.
- Maltose + phosphate <-> beta D-Glucose 1-phosphate + D-glucose in the cytosol. Maltose phosphorylase (EC 2.4.1.8), encoded by ECLT68_2972 and ECLT68_2972.
- phosphate + Trehalose <-> beta D-Glucose 1-phosphate + D-glucose in the cytosol. alpha,alpha-Trehalose:orthophosphate beta-D-glucosyltransferase (EC 2.4.1.64), encoded by ECLT68_2972 and ECLT68_2972.
- Maltose + Maltotetraose -> D-glucose + maltopentaose in the cytosol. Amylomaltase (maltotetraose) (EC 2.4.1.25), encoded by ECLT68_1264.
- Maltose + maltopentaose -> D-glucose + Maltohexaose in the cytosol. Amylomaltase (maltopentaose) (EC 2.4.1.25), encoded by ECLT68_1264.
- Maltose + Maltohexaose -> D-glucose + maltoheptaose in the cytosol. Amylomaltase (maltohexaose) (EC 2.4.1.25), encoded by ECLT68_1264.
- maltoheptaose + phosphate <-> D-Glucose 1-phosphate + Maltohexaose in the cytosol. Maltodextrin phosphorylase (maltoheptaose) (EC 2.4.1.1), encoded by ECLT68_1265.
- maltopentaose + phosphate <-> D-Glucose 1-phosphate + Maltotetraose in the cytosol. Maltodextrin phosphorylase (maltopentaose) (EC 2.4.1.1), encoded by ECLT68_1265.
- Maltohexaose + phosphate <-> D-Glucose 1-phosphate + maltopentaose in the cytosol. Maltodextrin phosphorylase (maltohexaose) (EC 2.4.1.1), encoded by ECLT68_1265.
- cellobiose + H2O <-> 2 beta D-glucose in the cytosol. 1,4-beta-D-Glucan glucohydrolase, reversible (EC 3.2.1.21), encoded by ECLT68_3424.
- ADP alpha-D-glucoside(2-) -> ADP + Glycogen + H+ in the cytosol. glycogen synthase (ADPGlc) (EC 2.4.1.21), encoded by ECLT68_1279.
- Glycogen + phosphate -> D-Glucose 1-phosphate in the cytosol. glycogen phosphorylase, encoded by ECLT68_1265 or ECLT68_1278.
- H2O + Maltose -> 2 D-glucose in the cytosol. Alpha-Glucosidase (EC 3.2.1.20), encoded by ECLT68_4548.
- H2O + Maltose 6-phosphate -> D-Glucose 6-phosphate + D-glucose in the cytosol. maltose-6-phosphate hydrolase (EC 3.2.1.122), encoded by ECLT68_1587 or ECLT68_1586.
- D-Glucose 6-phosphate + UDPglucose -> H+ + alpha,alpha-Trehalose 6-phosphate + UDP in the cytosol. alpha,alpha-trehalose-phosphate synthase (UDP-forming) (EC 2.4.1.15), encoded by ECLT68_0751.
- H2O + alpha,alpha-Trehalose 6-phosphate -> D-Glucose 6-phosphate + D-glucose in the cytosol. trehalose-6-phosphate hydrolase (EC 3.2.1.93), encoded by ECLT68_3889.
- H2O + alpha,alpha-Trehalose 6-phosphate -> phosphate + Trehalose in the cytosol. trehalose-phosphatase (EC 3.1.3.12), encoded by ECLT68_0750.
- H2O + Trehalose -> 2 D-glucose in the cytosol. Alpha, Alpha-Trehalase (EC 3.2.1.28), encoded by (ECLT68_3105 or ECLT68_3104) or ECLT68_1380.
- Acetyl-CoA + Maltose <-> Acetyl-maltose + CoA in the cytosol. maltose O-acetyltransferase (EC 2.3.1.79), encoded by ECLT68_4619.
- H2O + UDPglucose -> D-Glucose 1-phosphate + 2 H+ + UMP in the cytosol. UDPglucose Pyrophosphohydrolase (EC 3.6.1.45, 3.6.1.8, 3.6.1.9), encoded by ECLT68_4679 or ECLT68_4680.

Genes: ECLT68_1264, ECLT68_3424, ECLT68_1265, ECLT68_1278, ECLT68_1279, ECLT68_4548, ECLT68_1587, ECLT68_1586, ECLT68_4619, ECLT68_2972, ECLT68_3889, ECLT68_0750, ECLT68_0751, ECLT68_3105, ECLT68_3104, ECLT68_1380, ECLT68_4679, ECLT68_4680